A KEGG organism pathway
Organism: Sphingobacterium paramultivorum (Prokaryotes > Bacteria > Bacteroidota > Sphingobacterium)
Projected from a reference pathway through KEGG orthologs, so not all of it need apply to this organism.
Only part of this genome's gene assignments is listed here.

Reactions:
  UDP-N-acetyl-alpha-D-glucosamine => UDP-N-acetyl-3-(1-carboxyvinyl)-D-glucosamine. Phosphoenolpyruvate + UDP-N-acetyl-alpha-D-glucosamine <=> UDP-N-acetyl-3-(1-carboxyvinyl)-D-glucosamine + Orthophosphate (R00660, EC 2.5.1.7). Catalysed by UDP-N-acetylglucosamine 1-carboxyvinyltransferase: murA (HS960_25590).
  GDP-mannose => GDP-4-dehydro-6-deoxy-D-mannose. GDP-mannose <=> GDP-4-dehydro-6-deoxy-D-mannose + H2O (R00888, EC 4.2.1.47). Catalysed by GDPmannose 4,6-dehydratase: gmd (HS960_18115).
  UDP-glucose <=> UDP-alpha-D-galactose (R00291, EC 5.1.3.2). Catalysed by UDP-glucose 4-epimerase: galE (HS960_18910).

The pathway described above: Biosynthesis of nucleotide sugars - Sphingobacterium paramultivorum
KEGG pathway spay01250
Class: Pathway map
